Metabolic pathways - Corynebacterium diphtheriae NCTC 13129 (part 1 of 5)
KEGG pathway cdi01100
Organism: Corynebacterium diphtheriae NCTC 13129 (Prokaryotes > Bacteria > Actinomycetota > Corynebacterium)
Genes are placed on KEGG's reference pathway by orthology. The organism may not use every step.
Class: Pathway map

Fatty acid biosynthesis, elongation (module M00083, complete in this genome):
1) Acetyl-[acyl-carrier protein] + Malonyl-[acyl-carrier protein] <=> Acetoacetyl-[acp]. Acetyl-[acyl-carrier protein] + Malonyl-[acyl-carrier protein] <=> Acetoacetyl-[acp] + CO2 + Acyl-carrier protein (R04355, EC 2.3.1.-). Catalysed by fatty acid synthase, bacteria type: fas (DIP1846).
2) Acetoacetyl-[acp] <=> (3R)-3-Hydroxybutanoyl-[acyl-carrier protein]. (3R)-3-Hydroxybutanoyl-[acyl-carrier protein] + NADP+ <=> Acetoacetyl-[acp] + NADPH + H+ (R04533, EC 2.3.1.-). Catalysed by fatty acid synthase, bacteria type: fas.
3) (3R)-3-Hydroxybutanoyl-[acyl-carrier protein] <=> But-2-enoyl-[acyl-carrier protein]. (3R)-3-Hydroxybutanoyl-[acyl-carrier protein] <=> But-2-enoyl-[acyl-carrier protein] + H2O (R04428, EC 2.3.1.-). Catalysed by fatty acid synthase, bacteria type: fas.
4) But-2-enoyl-[acyl-carrier protein] <=> Butyryl-[acp]. Butyryl-[acp] + NAD+ <=> But-2-enoyl-[acyl-carrier protein] + NADH + H+ (R04429, EC 2.3.1.-). Catalysed by fatty acid synthase, bacteria type: fas.
5) Butyryl-[acp] + Malonyl-[acyl-carrier protein] <=> 3-Oxohexanoyl-[acp]. Butyryl-[acp] + Malonyl-[acyl-carrier protein] <=> 3-Oxohexanoyl-[acp] + CO2 + Acyl-carrier protein (R04952, EC 2.3.1.-). Catalysed by fatty acid synthase, bacteria type: fas.
6) 3-Oxohexanoyl-[acp] <=> (3R)-3-Hydroxyhexanoyl-[acyl-carrier protein]. (3R)-3-Hydroxyhexanoyl-[acyl-carrier protein] + NADP+ <=> 3-Oxohexanoyl-[acp] + NADPH + H+ (R04953, EC 2.3.1.-). Catalysed by fatty acid synthase, bacteria type: fas.
7) (3R)-3-Hydroxyhexanoyl-[acyl-carrier protein] <=> trans-Hex-2-enoyl-[acp]. (3R)-3-Hydroxyhexanoyl-[acyl-carrier protein] <=> trans-Hex-2-enoyl-[acp] + H2O (R04954, EC 2.3.1.-). Catalysed by fatty acid synthase, bacteria type: fas.
8) trans-Hex-2-enoyl-[acp] <=> Hexanoyl-[acp]. Hexanoyl-[acp] + NAD+ <=> trans-Hex-2-enoyl-[acp] + NADH + H+ (R04955, EC 2.3.1.-). Catalysed by fatty acid synthase, bacteria type: fas.
9) Hexanoyl-[acp] + Malonyl-[acyl-carrier protein] <=> 3-Oxooctanoyl-[acp]. Hexanoyl-[acp] + Malonyl-[acyl-carrier protein] <=> 3-Oxooctanoyl-[acp] + CO2 + Acyl-carrier protein (R04957, EC 2.3.1.-). Catalysed by fatty acid synthase, bacteria type: fas.
10) 3-Oxooctanoyl-[acp] <=> (3R)-3-Hydroxyoctanoyl-[acyl-carrier protein]. (3R)-3-Hydroxyoctanoyl-[acyl-carrier protein] + NADP+ <=> 3-Oxooctanoyl-[acp] + NADPH + H+ (R04536, EC 2.3.1.-). Catalysed by fatty acid synthase, bacteria type: fas.
11) (3R)-3-Hydroxyoctanoyl-[acyl-carrier protein] <=> trans-Oct-2-enoyl-[acp]. (3R)-3-Hydroxyoctanoyl-[acyl-carrier protein] <=> trans-Oct-2-enoyl-[acp] + H2O (R04537, EC 2.3.1.-). Catalysed by fatty acid synthase, bacteria type: fas.
12) trans-Oct-2-enoyl-[acp] <=> Octanoyl-[acp]. Octanoyl-[acp] + NAD+ <=> trans-Oct-2-enoyl-[acp] + NADH + H+ (R04958, EC 2.3.1.-). Catalysed by fatty acid synthase, bacteria type: fas.
13) Octanoyl-[acp] + Malonyl-[acyl-carrier protein] <=> 3-Oxodecanoyl-[acp]. Octanoyl-[acp] + Malonyl-[acyl-carrier protein] <=> 3-Oxodecanoyl-[acp] + CO2 + Acyl-carrier protein (R04960, EC 2.3.1.-). Catalysed by fatty acid synthase, bacteria type: fas.
14) 3-Oxodecanoyl-[acp] <=> (3R)-3-Hydroxydecanoyl-[acyl-carrier protein]. (3R)-3-Hydroxydecanoyl-[acyl-carrier protein] + NADP+ <=> 3-Oxodecanoyl-[acp] + NADPH (R04534, EC 2.3.1.-). Catalysed by fatty acid synthase, bacteria type: fas.
15) (3R)-3-Hydroxydecanoyl-[acyl-carrier protein] <=> trans-Dec-2-enoyl-[acp]. (3R)-3-Hydroxydecanoyl-[acyl-carrier protein] <=> trans-Dec-2-enoyl-[acp] + H2O (R04535, EC 2.3.1.-). Catalysed by fatty acid synthase, bacteria type: fas.
16) trans-Dec-2-enoyl-[acp] <=> Decanoyl-[acp]. Decanoyl-[acp] + NAD+ <=> trans-Dec-2-enoyl-[acp] + NADH + H+ (R04961, EC 2.3.1.-). Catalysed by fatty acid synthase, bacteria type: fas.
17) Decanoyl-[acp] + Malonyl-[acyl-carrier protein] <=> 3-Oxododecanoyl-[acp]. Decanoyl-[acp] + Malonyl-[acyl-carrier protein] <=> 3-Oxododecanoyl-[acp] + CO2 + Acyl-carrier protein (R04963, EC 2.3.1.-). Catalysed by fatty acid synthase, bacteria type: fas.
18) 3-Oxododecanoyl-[acp] <=> (3R)-3-Hydroxydodecanoyl-[acyl-carrier protein]. (3R)-3-Hydroxydodecanoyl-[acyl-carrier protein] + NADP+ <=> 3-Oxododecanoyl-[acp] + NADPH + H+ (R04964, EC 2.3.1.-). Catalysed by fatty acid synthase, bacteria type: fas.
19) (3R)-3-Hydroxydodecanoyl-[acyl-carrier protein] <=> trans-Dodec-2-enoyl-[acp]. (3R)-3-Hydroxydodecanoyl-[acyl-carrier protein] <=> trans-Dodec-2-enoyl-[acp] + H2O (R04965, EC 2.3.1.-). Catalysed by fatty acid synthase, bacteria type: fas.
20) trans-Dodec-2-enoyl-[acp] <=> Dodecanoyl-[acyl-carrier protein]. Dodecanoyl-[acyl-carrier protein] + NAD+ <=> trans-Dodec-2-enoyl-[acp] + NADH + H+ (R04724, EC 2.3.1.-). Catalysed by fatty acid synthase, bacteria type: fas.
21) Dodecanoyl-[acyl-carrier protein] + Malonyl-[acyl-carrier protein] <=> 3-Oxotetradecanoyl-[acp]. Dodecanoyl-[acyl-carrier protein] + Malonyl-[acyl-carrier protein] <=> 3-Oxotetradecanoyl-[acp] + CO2 + Acyl-carrier protein (R04726, EC 2.3.1.-). Catalysed by fatty acid synthase, bacteria type: fas.
22) 3-Oxotetradecanoyl-[acp] <=> (3R)-3-Hydroxytetradecanoyl-[acyl-carrier protein]. (3R)-3-Hydroxytetradecanoyl-[acyl-carrier protein] + NADP+ <=> 3-Oxotetradecanoyl-[acp] + NADPH + H+ (R04566, EC 2.3.1.-). Catalysed by fatty acid synthase, bacteria type: fas.
23) (3R)-3-Hydroxytetradecanoyl-[acyl-carrier protein] <=> trans-Tetradec-2-enoyl-[acp]. (3R)-3-Hydroxytetradecanoyl-[acyl-carrier protein] <=> trans-Tetradec-2-enoyl-[acp] + H2O (R04568, EC 2.3.1.-). Catalysed by fatty acid synthase, bacteria type: fas.
24) trans-Tetradec-2-enoyl-[acp] <=> Tetradecanoyl-[acp]. Tetradecanoyl-[acp] + NAD+ <=> trans-Tetradec-2-enoyl-[acp] + NADH + H+ (R04966, EC 2.3.1.-). Catalysed by fatty acid synthase, bacteria type: fas.
25) Tetradecanoyl-[acp] + Malonyl-[acyl-carrier protein] <=> 3-Oxohexadecanoyl-[acp]. Tetradecanoyl-[acp] + Malonyl-[acyl-carrier protein] <=> 3-Oxohexadecanoyl-[acp] + CO2 + Acyl-carrier protein (R04968, EC 2.3.1.-). Catalysed by fatty acid synthase, bacteria type: fas.
26) 3-Oxohexadecanoyl-[acp] <=> (3R)-3-Hydroxypalmitoyl-[acyl-carrier protein]. (3R)-3-Hydroxypalmitoyl-[acyl-carrier protein] + NADP+ <=> 3-Oxohexadecanoyl-[acp] + NADPH + H+ (R04543, EC 2.3.1.-). Catalysed by fatty acid synthase, bacteria type: fas.
27) (3R)-3-Hydroxypalmitoyl-[acyl-carrier protein] <=> trans-Hexadec-2-enoyl-[acp]. (3R)-3-Hydroxypalmitoyl-[acyl-carrier protein] <=> trans-Hexadec-2-enoyl-[acp] + H2O (R04544, EC 2.3.1.-). Catalysed by fatty acid synthase, bacteria type: fas.
28) trans-Hexadec-2-enoyl-[acp] <=> Hexadecanoyl-[acp]. Hexadecanoyl-[acp] + NAD+ <=> trans-Hexadec-2-enoyl-[acp] + NADH + H+ (R04969, EC 2.3.1.-). Catalysed by fatty acid synthase, bacteria type: fas.

Citrate cycle (TCA cycle, Krebs cycle) (module M00009, complete in this genome):
1) Acetyl-CoA + Oxaloacetate <=> Citrate. Citrate + CoA <=> Acetyl-CoA + H2O + Oxaloacetate (R00351, EC 2.3.3.1). Catalysed by citrate synthase: gltA (DIP0785).
2) Citrate <=> Isocitrate. Citrate <=> cis-Aconitate + H2O (R01325, EC 4.2.1.3). Catalysed by aconitate hydratase: acnA (DIP1283). Then: Isocitrate <=> cis-Aconitate + H2O (R01900, EC 4.2.1.3). Catalysed by aconitate hydratase: acnA. Alternatively: Citrate <=> Isocitrate (R01324, EC 4.2.1.3). Catalysed by aconitate hydratase: acnA.
3) Isocitrate <=> 2-Oxoglutarate. Isocitrate + NADP+ <=> Oxalosuccinate + NADPH + H+ (R01899, EC 1.1.1.42). Catalysed by isocitrate dehydrogenase: icd (DIP0631). Then: Oxalosuccinate <=> 2-Oxoglutarate + CO2 (R00268, EC 1.1.1.42). Catalysed by isocitrate dehydrogenase: icd. Alternatively: Isocitrate + NADP+ <=> 2-Oxoglutarate + CO2 + NADPH + H+ (R00267, EC 1.1.1.42). Catalysed by isocitrate dehydrogenase: icd.
4) 2-Oxoglutarate + Enzyme N6-(lipoyl)lysine => [Dihydrolipoyllysine-residue succinyltransferase] S-succinyldihydrolipoyllysine. 2-Oxoglutarate + Thiamin diphosphate <=> 3-Carboxy-1-hydroxypropyl-ThPP + CO2 (R00621, EC 1.2.4.2). Catalysed by multifunctional 2-oxoglutarate metabolism enzyme: odhA (DIP1002). Then: 3-Carboxy-1-hydroxypropyl-ThPP + Enzyme N6-(lipoyl)lysine <=> [Dihydrolipoyllysine-residue succinyltransferase] S-succinyldihydrolipoyllysine + Thiamin diphosphate (R03316, EC 1.2.4.2). Catalysed by multifunctional 2-oxoglutarate metabolism enzyme: odhA. Alternatively: 2-Oxoglutarate + Enzyme N6-(lipoyl)lysine <=> [Dihydrolipoyllysine-residue succinyltransferase] S-succinyldihydrolipoyllysine + CO2 (R01700, EC 1.2.4.2). Catalysed by multifunctional 2-oxoglutarate metabolism enzyme: odhA.
5) [Dihydrolipoyllysine-residue succinyltransferase] S-succinyldihydrolipoyllysine => Succinyl-CoA + Enzyme N6-(dihydrolipoyl)lysine. Succinyl-CoA + Enzyme N6-(dihydrolipoyl)lysine <=> CoA + [Dihydrolipoyllysine-residue succinyltransferase] S-succinyldihydrolipoyllysine (R02570, EC 2.3.1.61). Catalysed by multifunctional 2-oxoglutarate metabolism enzyme: odhA.
6) Enzyme N6-(dihydrolipoyl)lysine <=> Enzyme N6-(lipoyl)lysine. Enzyme N6-(dihydrolipoyl)lysine + NAD+ <=> Enzyme N6-(lipoyl)lysine + NADH + H+ (R07618, EC 1.8.1.4). Catalysed by dihydrolipoyl dehydrogenase: lpd (DIP0368).
7) Succinyl-CoA <=> Succinate. Succinyl-CoA + Acetate <=> Acetyl-CoA + Succinate (R10343, EC 2.8.3.18). Catalysed by succinyl-CoA:acetate CoA-transferase: cat1 (DIP1902).
8) Succinate <=> Fumarate. Quinone + Succinate <=> Hydroquinone + Fumarate (R02164, EC 1.3.5.1). Catalysed by succinate dehydrogenase flavoprotein subunit: DIP0371; succinate dehydrogenase iron-sulfur subunit: DIP0372; succinate dehydrogenase cytochrome b subunit: DIP0370.
9) Fumarate <=> (S)-Malate. (S)-Malate <=> Fumarate + H2O (R01082, EC 4.2.1.2). Catalysed by fumarate hydratase, class II: fumC (DIP0938).
10) (S)-Malate <=> Oxaloacetate. (S)-Malate + NAD+ <=> Oxaloacetate + NADH + H+ (R00342, EC 1.1.1.37). Catalysed by malate dehydrogenase: mdh (DIP1787). Alternatively: (S)-Malate + Quinone <=> Oxaloacetate + Hydroquinone (R00361, EC 1.1.5.4). Catalysed by malate dehydrogenase (quinone): mqo (DIP1492).

De novo purine biosynthesis, PRPP + glutamine => IMP (module M00048, complete in this genome):
1) 5-Phospho-alpha-D-ribose 1-diphosphate + L-Glutamine <=> 5-Phosphoribosylamine. 5-Phosphoribosylamine + Diphosphate + L-Glutamate <=> L-Glutamine + 5-Phospho-alpha-D-ribose 1-diphosphate + H2O (R01072, EC 2.4.2.14). Catalysed by amidophosphoribosyltransferase: purF (DIP1920).
2) 5-Phosphoribosylamine <=> 5'-Phosphoribosylglycinamide. ATP + 5-Phosphoribosylamine + Glycine <=> ADP + Orthophosphate + 5'-Phosphoribosylglycinamide (R04144, EC 6.3.4.13). Catalysed by phosphoribosylamine---glycine ligase: purD (DIP1932).
3) 5'-Phosphoribosylglycinamide <=> 5'-Phosphoribosyl-N-formylglycinamide. 10-Formyltetrahydrofolate + 5'-Phosphoribosylglycinamide <=> Tetrahydrofolate + 5'-Phosphoribosyl-N-formylglycinamide (R04325, EC 2.1.2.2). Catalysed by phosphoribosylglycinamide formyltransferase 1: purN (DIP0838). Alternatively: Formate + ATP + 5'-Phosphoribosylglycinamide <=> ADP + Orthophosphate + 5'-Phosphoribosyl-N-formylglycinamide (R06974, EC 6.3.1.21). Catalysed by phosphoribosylglycinamide formyltransferase 2: DIP2057.
4) 5'-Phosphoribosyl-N-formylglycinamide <=> 2-(Formamido)-N1-(5'-phosphoribosyl)acetamidine. ATP + 5'-Phosphoribosyl-N-formylglycinamide + L-Glutamine + H2O <=> ADP + Orthophosphate + 2-(Formamido)-N1-(5'-phosphoribosyl)acetamidine + L-Glutamate (R04463, EC 6.3.5.3). Catalysed by phosphoribosylformylglycinamidine synthase: DIP2130.
5) 2-(Formamido)-N1-(5'-phosphoribosyl)acetamidine <=> Aminoimidazole ribotide. ATP + 2-(Formamido)-N1-(5'-phosphoribosyl)acetamidine <=> ADP + Orthophosphate + Aminoimidazole ribotide (R04208, EC 6.3.3.1). Catalysed by phosphoribosylformylglycinamidine cyclo-ligase: purM (DIP1919).
6) Aminoimidazole ribotide <=> 5-Carboxyamino-1-(5-phospho-D-ribosyl)imidazole. ATP + Aminoimidazole ribotide + HCO3- <=> ADP + Orthophosphate + 5-Carboxyamino-1-(5-phospho-D-ribosyl)imidazole (R07404, EC 6.3.4.18). Catalysed by 5-(carboxyamino)imidazole ribonucleotide synthase: purK (DIP0663).
7) 5-Carboxyamino-1-(5-phospho-D-ribosyl)imidazole <=> 1-(5-Phospho-D-ribosyl)-5-amino-4-imidazolecarboxylate (R07405, EC 5.4.99.18). Catalysed by 5-(carboxyamino)imidazole ribonucleotide mutase: purE (DIP0664).
8) 1-(5-Phospho-D-ribosyl)-5-amino-4-imidazolecarboxylate <=> 1-(5'-Phosphoribosyl)-5-amino-4-(N-succinocarboxamide)-imidazole. ATP + 1-(5-Phospho-D-ribosyl)-5-amino-4-imidazolecarboxylate + L-Aspartate <=> ADP + Orthophosphate + 1-(5'-Phosphoribosyl)-5-amino-4-(N-succinocarboxamide)-imidazole (R04591, EC 6.3.2.6). Catalysed by phosphoribosylaminoimidazole-succinocarboxamide synthase: purC (DIP1927).
9) 1-(5'-Phosphoribosyl)-5-amino-4-(N-succinocarboxamide)-imidazole <=> 1-(5'-Phosphoribosyl)-5-amino-4-imidazolecarboxamide. 1-(5'-Phosphoribosyl)-5-amino-4-(N-succinocarboxamide)-imidazole <=> Fumarate + 1-(5'-Phosphoribosyl)-5-amino-4-imidazolecarboxamide (R04559, EC 4.3.2.2). Catalysed by adenylosuccinate lyase: purB (DIP1928).
10) 1-(5'-Phosphoribosyl)-5-amino-4-imidazolecarboxamide <=> 1-(5'-Phosphoribosyl)-5-formamido-4-imidazolecarboxamide. 10-Formyltetrahydrofolate + 1-(5'-Phosphoribosyl)-5-amino-4-imidazolecarboxamide <=> Tetrahydrofolate + 1-(5'-Phosphoribosyl)-5-formamido-4-imidazolecarboxamide (R04560, EC 2.1.2.3). Catalysed by phosphoribosylaminoimidazolecarboxamide formyltransferase / IMP cyclohydrolase: purH (DIP0839).
11) 1-(5'-Phosphoribosyl)-5-formamido-4-imidazolecarboxamide <=> IMP. IMP + H2O <=> 1-(5'-Phosphoribosyl)-5-formamido-4-imidazolecarboxamide (R01127, EC 3.5.4.10). Catalysed by phosphoribosylaminoimidazolecarboxamide formyltransferase / IMP cyclohydrolase: purH.

Pentose phosphate pathway (Pentose phosphate cycle) (module M00004, complete in this genome):
1) beta-D-Glucose 6-phosphate <=> D-Glucono-1,5-lactone 6-phosphate. beta-D-Glucose 6-phosphate + NADP+ <=> D-Glucono-1,5-lactone 6-phosphate + NADPH + H+ (R02736, EC 1.1.1.363, 1.1.1.49). Catalysed by glucose-6-phosphate 1-dehydrogenase: zwf (DIP1304). Alternatively: beta-D-Glucose 6-phosphate + NAD+ <=> D-Glucono-1,5-lactone 6-phosphate + NADH + H+ (R10907, EC 1.1.1.363). Catalysed by glucose-6-phosphate 1-dehydrogenase: zwf.
2) D-Glucono-1,5-lactone 6-phosphate <=> 6-Phospho-D-gluconate. D-Glucono-1,5-lactone 6-phosphate + H2O <=> 6-Phospho-D-gluconate (R02035, EC 3.1.1.31). Catalysed by 6-phosphogluconolactonase: DIP1306.
3) 6-Phospho-D-gluconate <=> D-Ribulose 5-phosphate. 6-Phospho-D-gluconate + NADP+ <=> D-Ribulose 5-phosphate + CO2 + NADPH + H+ (R01528, EC 1.1.1.44). Catalysed by 6-phosphogluconate dehydrogenase: gnd (DIP1213). Alternatively: 6-Phospho-D-gluconate + NAD+ <=> D-Ribulose 5-phosphate + CO2 + NADH + H+ (R10221, EC 1.1.1.343). Catalysed by 6-phosphogluconate dehydrogenase: gnd.
4) D-Ribulose 5-phosphate <=> D-Xylulose 5-phosphate (R01529, EC 5.1.3.1). Catalysed by ribulose-phosphate 3-epimerase: rpe (DIP1320).
5) From the product of step 3: D-Ribulose 5-phosphate <=> D-Ribose 5-phosphate. D-Ribose 5-phosphate <=> D-Ribulose 5-phosphate (R01056, EC 5.3.1.6). Catalysed by ribose 5-phosphate isomerase B: DIP1796.
6) D-Ribose 5-phosphate + D-Xylulose 5-phosphate <=> Sedoheptulose 7-phosphate + D-Glyceraldehyde 3-phosphate. Sedoheptulose 7-phosphate + D-Glyceraldehyde 3-phosphate <=> D-Ribose 5-phosphate + D-Xylulose 5-phosphate (R01641, EC 2.2.1.1). Catalysed by transketolase: tkt (DIP1302).
7) Sedoheptulose 7-phosphate + D-Glyceraldehyde 3-phosphate <=> D-Erythrose 4-phosphate + D-Fructose 6-phosphate (R08575, EC 2.2.1.2). Catalysed by transaldolase: tal (DIP1303).
8) D-Erythrose 4-phosphate + D-Xylulose 5-phosphate <=> D-Fructose 6-phosphate + D-Glyceraldehyde 3-phosphate. D-Fructose 6-phosphate + D-Glyceraldehyde 3-phosphate <=> D-Erythrose 4-phosphate + D-Xylulose 5-phosphate (R01067, EC 2.2.1.1). Catalysed by transketolase: tkt.
9) D-Fructose 6-phosphate <=> alpha-D-Glucose 6-phosphate. alpha-D-Glucose 6-phosphate <=> D-Fructose 6-phosphate (R13199, EC 5.3.1.9). Catalysed by glucose-6-phosphate isomerase: pgi (DIP0832).
10) alpha-D-Glucose 6-phosphate <=> beta-D-Glucose 6-phosphate (R02739, EC 5.1.3.15, 5.3.1.9). Catalysed by glucose-6-phosphate 1-epimerase: DIP2344; glucose-6-phosphate isomerase: pgi.

Valine/isoleucine biosynthesis, pyruvate => valine / 2-oxobutanoate => isoleucine (module M00019, complete in this genome):
1) Pyruvate <=> (S)-2-Acetolactate. (S)-2-Acetolactate + CO2 <=> 2 Pyruvate (R00226, EC 2.2.1.6). Catalysed by acetolactate synthase I/II/III large subunit: ilvB (DIP1098); acetolactate synthase I/III small subunit: ilvH (DIP1099).
2) (S)-2-Acetolactate <=> 3-Hydroxy-3-methyl-2-oxobutanoic acid (R05071, EC 1.1.1.86). Catalysed by ketol-acid reductoisomerase: ilvC (DIP1100).
3) 3-Hydroxy-3-methyl-2-oxobutanoic acid => (R)-2,3-Dihydroxy-3-methylbutanoate. (R)-2,3-Dihydroxy-3-methylbutanoate + NADP+ <=> 3-Hydroxy-3-methyl-2-oxobutanoic acid + NADPH + H+ (R04440, EC 1.1.1.86). Catalysed by ketol-acid reductoisomerase: ilvC.
  Alternative to steps 2-3: (S)-2-Acetolactate => (R)-2,3-Dihydroxy-3-methylbutanoate. (R)-2,3-Dihydroxy-3-methylbutanoate + NADP+ <=> (S)-2-Acetolactate + NADPH + H+ (R04439, EC 1.1.1.86). Catalysed by ketol-acid reductoisomerase: ilvC.
4) (R)-2,3-Dihydroxy-3-methylbutanoate <=> 3-Methyl-2-oxobutanoic acid. (R)-2,3-Dihydroxy-3-methylbutanoate <=> 3-Methyl-2-oxobutanoic acid + H2O (R04441, EC 4.2.1.9). Catalysed by dihydroxy-acid dehydratase: ilvD (DIP1096).
5) 3-Methyl-2-oxobutanoic acid <=> L-Valine. L-Valine + 2-Oxoglutarate <=> 3-Methyl-2-oxobutanoic acid + L-Glutamate (R01214, EC 2.6.1.42). Catalysed by branched-chain amino acid aminotransferase: ilvE (DIP1636).
6) New starting compound: 2-Oxobutanoate <=> (S)-2-Aceto-2-hydroxybutanoate. Pyruvate + 2-Oxobutanoate <=> (S)-2-Aceto-2-hydroxybutanoate + CO2 (R08648, EC 2.2.1.6). Catalysed by acetolactate synthase I/II/III large subunit: ilvB; acetolactate synthase I/III small subunit: ilvH.
7) (S)-2-Aceto-2-hydroxybutanoate <=> (R)-3-Hydroxy-3-methyl-2-oxopentanoate (R05069, EC 1.1.1.86). Catalysed by ketol-acid reductoisomerase: ilvC.
8) (R)-3-Hydroxy-3-methyl-2-oxopentanoate => (R)-2,3-Dihydroxy-3-methylpentanoate. (R)-2,3-Dihydroxy-3-methylpentanoate + NADP+ <=> (R)-3-Hydroxy-3-methyl-2-oxopentanoate + NADPH + H+ (R05068, EC 1.1.1.86). Catalysed by ketol-acid reductoisomerase: ilvC.
9) (R)-2,3-Dihydroxy-3-methylpentanoate <=> (S)-3-Methyl-2-oxopentanoic acid. (R)-2,3-Dihydroxy-3-methylpentanoate <=> (S)-3-Methyl-2-oxopentanoic acid + H2O (R05070, EC 4.2.1.9). Catalysed by dihydroxy-acid dehydratase: ilvD.
10) (S)-3-Methyl-2-oxopentanoic acid <=> L-Isoleucine. L-Isoleucine + 2-Oxoglutarate <=> (S)-3-Methyl-2-oxopentanoic acid + L-Glutamate (R02199, EC 2.6.1.42). Catalysed by branched-chain amino acid aminotransferase: ilvE.

Glycolysis (Embden-Meyerhof pathway), glucose => pyruvate (module M00001, complete in this genome):
1) alpha-D-Glucose <=> alpha-D-Glucose 6-phosphate. ATP + alpha-D-Glucose <=> ADP + alpha-D-Glucose 6-phosphate (R01786, EC 2.7.1.2). Catalysed by glucokinase: DIP0518, glk (DIP1619). Alternatively: Polyphosphate + alpha-D-Glucose <=> Polyphosphate + alpha-D-Glucose 6-phosphate (R02189, EC 2.7.1.63). Catalysed by polyphosphate glucokinase: ppgK (DIP1404).
2) alpha-D-Glucose 6-phosphate <=> D-Fructose 6-phosphate. Reaction R13199 (pgi), as in step 9 of module M00004.
3) D-Fructose 6-phosphate <=> D-Fructose 1,6-bisphosphate. ATP + D-Fructose 6-phosphate <=> ADP + D-Fructose 1,6-bisphosphate (R00756, EC 2.7.1.11). Catalysed by ATP-dependent phosphofructokinase / diphosphate-dependent phosphofructokinase: pfkA (DIP1088).
4) D-Fructose 1,6-bisphosphate <=> Glycerone phosphate + D-Glyceraldehyde 3-phosphate (R01068, EC 4.1.2.13). Catalysed by fructose-bisphosphate aldolase, class II: fba (DIP2094).
5) Glycerone phosphate <=> D-Glyceraldehyde 3-phosphate. D-Glyceraldehyde 3-phosphate <=> Glycerone phosphate (R01015, EC 5.3.1.1). Catalysed by triosephosphate isomerase (TIM): tpiA (DIP1308).
6) D-Glyceraldehyde 3-phosphate <=> 3-Phospho-D-glyceroyl phosphate. D-Glyceraldehyde 3-phosphate + Orthophosphate + NAD+ <=> 3-Phospho-D-glyceroyl phosphate + NADH + H+ (R01061, EC 1.2.1.12). Catalysed by glyceraldehyde 3-phosphate dehydrogenase (phosphorylating): DIP0892, gap (DIP1310).
7) 3-Phospho-D-glyceroyl phosphate <=> 3-Phospho-D-glycerate. ATP + 3-Phospho-D-glycerate <=> ADP + 3-Phospho-D-glyceroyl phosphate (R01512, EC 2.7.2.3). Catalysed by phosphoglycerate kinase: pgk (DIP1309).
8) 3-Phospho-D-glycerate <=> 2-Phospho-D-glycerate. 2-Phospho-D-glycerate <=> 3-Phospho-D-glycerate (R01518, EC 5.4.2.11). Catalysed by 2,3-bisphosphoglycerate-dependent phosphoglycerate mutase: gpmA (DIP0389).
9) 2-Phospho-D-glycerate <=> Phosphoenolpyruvate. 2-Phospho-D-glycerate <=> Phosphoenolpyruvate + H2O (R00658, EC 4.2.1.11). Catalysed by enolase 1/2/3: eno (DIP0917).
10) Phosphoenolpyruvate <=> Pyruvate. ATP + Pyruvate <=> ADP + Phosphoenolpyruvate (R00200, EC 2.7.1.40). Catalysed by pyruvate kinase: pyk (DIP1553).

Histidine biosynthesis, PRPP => histidine (module M00026, complete in this genome):
1) 5-Phospho-alpha-D-ribose 1-diphosphate <=> 1-(5-Phospho-D-ribosyl)-ATP. 1-(5-Phospho-D-ribosyl)-ATP + Diphosphate <=> ATP + 5-Phospho-alpha-D-ribose 1-diphosphate (R01071, EC 2.4.2.17). Catalysed by ATP phosphoribosyltransferase: hisG (DIP1256).
2) 1-(5-Phospho-D-ribosyl)-ATP <=> Phosphoribosyl-AMP. 1-(5-Phospho-D-ribosyl)-ATP + H2O <=> Phosphoribosyl-AMP + Diphosphate (R04035, EC 3.6.1.31). Catalysed by phosphoribosyl-ATP pyrophosphohydrolase: hisE (DIP1257).
3) Phosphoribosyl-AMP <=> 5-(5-Phospho-D-ribosylaminoformimino)-1-(5-phosphoribosyl)-imidazole-4-carboxamide. Phosphoribosyl-AMP + H2O <=> 5-(5-Phospho-D-ribosylaminoformimino)-1-(5-phosphoribosyl)-imidazole-4-carboxamide (R04037, EC 3.5.4.19). Catalysed by phosphoribosyl-AMP cyclohydrolase: hisI (DIP1557).
4) 5-(5-Phospho-D-ribosylaminoformimino)-1-(5-phosphoribosyl)-imidazole-4-carboxamide <=> N-(5'-Phospho-D-1'-ribulosylformimino)-5-amino-1-(5''-phospho-D-ribosyl)-4-imidazolecarboxamide (R04640, EC 5.3.1.16). Catalysed by phosphoribosyl isomerase A: hisA (DIP1560).
5) N-(5'-Phospho-D-1'-ribulosylformimino)-5-amino-1-(5''-phospho-D-ribosyl)-4-imidazolecarboxamide <=> D-erythro-1-(Imidazol-4-yl)glycerol 3-phosphate. N-(5'-Phospho-D-1'-ribulosylformimino)-5-amino-1-(5''-phospho-D-ribosyl)-4-imidazolecarboxamide + L-Glutamine <=> D-erythro-1-(Imidazol-4-yl)glycerol 3-phosphate + 1-(5'-Phosphoribosyl)-5-amino-4-imidazolecarboxamide + L-Glutamate (R04558, EC 4.3.2.10). Catalysed by imidazole glycerol-phosphate synthase subunit HisF: hisF (DIP1558); imidazole glycerol-phosphate synthase subunit HisH: hisH (DIP1561).
6) D-erythro-1-(Imidazol-4-yl)glycerol 3-phosphate <=> 3-(Imidazol-4-yl)-2-oxopropyl phosphate. D-erythro-1-(Imidazol-4-yl)glycerol 3-phosphate <=> 3-(Imidazol-4-yl)-2-oxopropyl phosphate + H2O (R03457, EC 4.2.1.19). Catalysed by imidazoleglycerol-phosphate dehydratase: hisB (DIP1564).
7) 3-(Imidazol-4-yl)-2-oxopropyl phosphate <=> L-Histidinol phosphate. L-Histidinol phosphate + 2-Oxoglutarate <=> 3-(Imidazol-4-yl)-2-oxopropyl phosphate + L-Glutamate (R03243, EC 2.6.1.9). Catalysed by histidinol-phosphate aminotransferase: DIP0178, hisC (DIP1565), DIP1681.
8) L-Histidinol phosphate <=> L-Histidinol. L-Histidinol phosphate + H2O <=> L-Histidinol + Orthophosphate (R03013, EC 3.1.3.15). Catalysed by histidinol-phosphatase: DIP0744.
9) L-Histidinol <=> L-Histidinal. L-Histidinol + NAD+ <=> L-Histidinal + NADH + H+ (R03012, EC 1.1.1.23). Catalysed by histidinol dehydrogenase: hisD (DIP1566).
10) L-Histidinal <=> L-Histidine. L-Histidinal + H2O + NAD+ <=> L-Histidine + NADH + H+ (R01163, EC 1.1.1.23). Catalysed by histidinol dehydrogenase: hisD.

Lysine biosynthesis, succinyl-DAP pathway, aspartate => lysine (module M00016, complete in this genome):
1) L-Aspartate <=> 4-Phospho-L-aspartate. ATP + L-Aspartate <=> ADP + 4-Phospho-L-aspartate (R00480, EC 2.7.2.4). Catalysed by aspartate kinase: lysC (DIP0277).
2) 4-Phospho-L-aspartate <=> L-Aspartate 4-semialdehyde. L-Aspartate 4-semialdehyde + Orthophosphate + NADP+ <=> 4-Phospho-L-aspartate + NADPH + H+ (R02291, EC 1.2.1.11). Catalysed by aspartate-semialdehyde dehydrogenase: asd (DIP0279).
3) L-Aspartate 4-semialdehyde <=> (2S,4S)-4-Hydroxy-2,3,4,5-tetrahydrodipicolinate. L-Aspartate 4-semialdehyde + Pyruvate <=> (2S,4S)-4-Hydroxy-2,3,4,5-tetrahydrodipicolinate + H2O (R10147, EC 4.3.3.7). Catalysed by 4-hydroxy-tetrahydrodipicolinate synthase: DIP0511, dapA (DIP1464).
4) (2S,4S)-4-Hydroxy-2,3,4,5-tetrahydrodipicolinate <=> 2,3,4,5-Tetrahydrodipicolinate. 2,3,4,5-Tetrahydrodipicolinate + NAD+ + H2O <=> (2S,4S)-4-Hydroxy-2,3,4,5-tetrahydrodipicolinate + NADH + H+ (R04198, EC 1.17.1.8). Catalysed by 4-hydroxy-tetrahydrodipicolinate reductase: dapB (DIP1466). Alternatively: 2,3,4,5-Tetrahydrodipicolinate + NADP+ + H2O <=> (2S,4S)-4-Hydroxy-2,3,4,5-tetrahydrodipicolinate + NADPH + H+ (R04199, EC 1.17.1.8). Catalysed by 4-hydroxy-tetrahydrodipicolinate reductase: dapB.
5) 2,3,4,5-Tetrahydrodipicolinate <=> N-Succinyl-2-L-amino-6-oxoheptanedioate. Succinyl-CoA + 2,3,4,5-Tetrahydrodipicolinate + H2O <=> CoA + N-Succinyl-2-L-amino-6-oxoheptanedioate (R04365, EC 2.3.1.117). Catalysed by 2,3,4,5-tetrahydropyridine-2,6-dicarboxylate N-succinyltransferase: DIP0979, DIP0981.
6) N-Succinyl-2-L-amino-6-oxoheptanedioate <=> N-Succinyl-LL-2,6-diaminoheptanedioate. N-Succinyl-LL-2,6-diaminoheptanedioate + 2-Oxoglutarate <=> N-Succinyl-2-L-amino-6-oxoheptanedioate + L-Glutamate (R04475, EC 2.6.1.17). Catalysed by acetylornithine/N-succinyldiaminopimelate aminotransferase: argD (DIP1170).
7) N-Succinyl-LL-2,6-diaminoheptanedioate <=> LL-2,6-Diaminoheptanedioate. N-Succinyl-LL-2,6-diaminoheptanedioate + H2O <=> Succinate + LL-2,6-Diaminoheptanedioate (R02734, EC 3.5.1.18). Catalysed by succinyl-diaminopimelate desuccinylase: dapE (DIP0982).
8) LL-2,6-Diaminoheptanedioate <=> meso-2,6-Diaminoheptanedioate (R02735, EC 5.1.1.7). Catalysed by diaminopimelate epimerase: dapF (DIP1442).
9) meso-2,6-Diaminoheptanedioate <=> L-Lysine. meso-2,6-Diaminoheptanedioate <=> L-Lysine + CO2 (R00451, EC 4.1.1.20). Catalysed by diaminopimelate decarboxylase: lysA (DIP1035).

Cobalamin biosynthesis, cobyrinate a,c-diamide => cobalamin (module M00122, complete in this genome):
1) Cob(II)yrinate a,c diamide <=> Adenosyl cobyrinate a,c diamide. 2 ATP + 2 Cob(II)yrinate a,c diamide + [Reduced NADPH---hemoprotein reductase] <=> 2 Triphosphate + 2 Adenosyl cobyrinate a,c diamide + [Oxidized NADPH---hemoprotein reductase] (R12184, EC 2.5.1.17). Catalysed by cob(I)alamin adenosyltransferase: DIP1888; cob(I)alamin adenosyltransferase: DIP1489.
2) Adenosyl cobyrinate a,c diamide <=> Adenosyl cobyrinate hexaamide. Adenosyl cobyrinate a,c diamide + 4 L-Glutamine + 4 ATP + 4 H2O <=> Adenosyl cobyrinate hexaamide + 4 L-Glutamate + 4 Orthophosphate + 4 ADP (R05225, EC 6.3.5.10). Catalysed by adenosylcobyric acid synthase: cobQ (DIP1495).
3) Adenosyl cobyrinate hexaamide <=> Adenosyl cobinamide. ATP + Adenosyl cobyrinate hexaamide + (R)-1-Aminopropan-2-ol <=> ADP + Orthophosphate + Adenosyl cobinamide (R07302, EC 6.3.1.10). Catalysed by adenosylcobinamide-phosphate synthase: DIP1685.
4) Adenosyl cobinamide <=> Adenosyl cobinamide phosphate. Adenosyl cobinamide + ATP <=> Adenosyl cobinamide phosphate + ADP (R05221, EC 2.7.1.156). Catalysed by adenosylcobinamide kinase / adenosylcobinamide-phosphate guanylyltransferase: cobU (DIP1633). Alternatively: Adenosyl cobinamide + GTP <=> Adenosyl cobinamide phosphate + GDP (R06558, EC 2.7.1.156). Catalysed by adenosylcobinamide kinase / adenosylcobinamide-phosphate guanylyltransferase: cobU.
  Alternative to steps 3-4: Adenosyl cobyrinate hexaamide <=> Adenosyl cobinamide phosphate. Adenosyl cobyrinate hexaamide + D-1-Aminopropan-2-ol O-phosphate + ATP <=> Adenosyl cobinamide phosphate + ADP + Orthophosphate (R06529, EC 6.3.1.10). Catalysed by adenosylcobinamide-phosphate synthase: DIP1685.
5) Adenosyl cobinamide phosphate <=> Adenosine-GDP-cobinamide. Adenosyl cobinamide phosphate + GTP <=> Adenosine-GDP-cobinamide + Diphosphate (R05222, EC 2.7.7.62). Catalysed by adenosylcobinamide kinase / adenosylcobinamide-phosphate guanylyltransferase: cobU.
6) New starting compound: Dimethylbenzimidazole <=> N1-(5-Phospho-alpha-D-ribosyl)-5,6-dimethylbenzimidazole. Nicotinate D-ribonucleotide + Dimethylbenzimidazole <=> Nicotinate + N1-(5-Phospho-alpha-D-ribosyl)-5,6-dimethylbenzimidazole + H+ (R04148, EC 2.4.2.21). Catalysed by nicotinate-nucleotide--dimethylbenzimidazole phosphoribosyltransferase: cobT (DIP1634).
7) N1-(5-Phospho-alpha-D-ribosyl)-5,6-dimethylbenzimidazole <=> alpha-Ribazole. N1-(5-Phospho-alpha-D-ribosyl)-5,6-dimethylbenzimidazole + H2O <=> alpha-Ribazole + Orthophosphate (R04594, EC 3.1.3.73). Catalysed by ribonuclease H / adenosylcobalamin/alpha-ribazole phosphatase: DIP1678.
8) Adenosine-GDP-cobinamide + alpha-Ribazole <=> Cobamide coenzyme. Cobamide coenzyme + GMP <=> Adenosine-GDP-cobinamide + alpha-Ribazole (R05223, EC 2.7.8.26). Catalysed by adenosylcobinamide-GDP ribazoletransferase: DIP1635.

Gluconeogenesis, oxaloacetate => fructose-6P (module M00003, complete in this genome):
1) Oxaloacetate <=> Phosphoenolpyruvate. GTP + Oxaloacetate <=> GDP + Phosphoenolpyruvate + CO2 (R00431, EC 4.1.1.32). Catalysed by phosphoenolpyruvate carboxykinase (GTP): pckG (DIP2180). Alternatively: ITP + Oxaloacetate <=> IDP + Phosphoenolpyruvate + CO2 (R00726, EC 4.1.1.32). Catalysed by phosphoenolpyruvate carboxykinase (GTP): pckG.
2) Phosphoenolpyruvate <=> 2-Phospho-D-glycerate. Reaction R00658 (eno), as in step 9 of module M00001.
3) 2-Phospho-D-glycerate <=> 3-Phospho-D-glycerate. Reaction R01518 (gpmA), as in step 8 of module M00001.
4) 3-Phospho-D-glycerate <=> 3-Phospho-D-glyceroyl phosphate. Reaction R01512 (pgk), as in step 7 of module M00001.
5) 3-Phospho-D-glyceroyl phosphate <=> D-Glyceraldehyde 3-phosphate. Reaction R01061 (DIP0892, gap), as in step 6 of module M00001.
6) D-Glyceraldehyde 3-phosphate <=> Glycerone phosphate. Reaction R01015 (tpiA), as in step 5 of module M00001.
7) Glycerone phosphate + D-Glyceraldehyde 3-phosphate <=> D-Fructose 1,6-bisphosphate. Reaction R01068 (fba), as in step 4 of module M00001.
8) D-Fructose 1,6-bisphosphate <=> D-Fructose 6-phosphate. D-Fructose 1,6-bisphosphate + H2O <=> D-Fructose 6-phosphate + Orthophosphate (R00762, EC 3.1.3.11). Catalysed by fructose-1,6-bisphosphatase II: DIP0939.
